A KEGG organism pathway
Organism: Streptococcus salivarius JIM8777 (Prokaryotes > Bacteria > Bacilli > Streptococcus)
The steps and any description are KEGG's general ones. This genome's genes are matched to them by orthology.
Only part of this genome's gene assignments is listed here.

Genes
- atpB (SALIVA_0463): F-type H+-transporting ATPase subunit a [K02108]
- atpF (SALIVA_0464): F-type H+-transporting ATPase subunit b [K02109]
- atpE (SALIVA_0462): F-type H+-transporting ATPase subunit c [K02110]
- atpA (SALIVA_0466): ATP synthase subunit alpha (ATPase subunit alpha) (ATP synthase F1 sector subunit alpha) [K02111; EC 7.1.2.2, 7.2.2.1]
- atpD (SALIVA_0468): ATP synthase subunit beta (ATPase subunit beta) (ATP synthase F1 sector subunit beta) [K02112; EC 7.1.2.2, 7.2.2.1]
- atpH (SALIVA_0465): F-type H+-transporting ATPase subunit delta [K02113]
- atpC (SALIVA_0469): F-type H+-transporting ATPase subunit epsilon [K02114]
- atpG (SALIVA_0467): F-type H+-transporting ATPase subunit gamma [K02115]
- ppaC (SALIVA_0353): putative manganese-dependent inorganic pyrophosphatase (Pyrophosphate phospho-hydrolase) (PPase) [K15986; EC 3.6.1.1]

The pathway described above: Oxidative phosphorylation - Streptococcus salivarius JIM8777
KEGG pathway stj00190
Class: Metabolism > Energy metabolism

Modules complete in this genome
- F-type ATPase, prokaryotes and chloroplasts (M00157)
